m1GEM (ssbio/Alveolar-Macrophage): Fatty acid oxidation (part 3 of 3)
Organism: Homo sapiens
369 reactions and 60 genes.

reaction | equation | compartment | EC | gene rule | PMID
MAR03756: Enoyl Coenzyme A Hydratase | 3alpha,7alpha,12alpha-trihydroxy-5beta-cholest-24-enoyl-CoA + H2O <-> 24(R),25(R)-Varanoyl Coenzyme A | peroxisome | 4.2.1.17 | EHHADH | 10709654
MAR03764: 3-Hydroxyacyl Coenzyme A Dehydrogenase | NAD+ + 24(R),25(R)-Varanoyl Coenzyme A <-> 3alpha,7alpha,12alpha-trihydroxy-5beta-24-oxocholestanoyl-CoA + H+ + NADH | peroxisome | 1.1.1.35 | EHHADH or HSD17B4 | 10709654
MAR04438: Transport of 2-Methylcrotonoyl Coenzyme A into Cytosol | tiglyl-CoA [mitochondria] <-> tiglyl-CoA [cytosol] | several | - | DBI | 20511713, 11859412, 16908521, 8001684
MAR04711: Production of Tiglylcarnitine | L-carnitine + tiglyl-CoA <-> CoA + Tiglyl Carnitine | cytosol | - | CPT1A or CPT1B | 8930414, 14518824
MAR04439: Transport of (R)-3-Hydroxybutanoyl Coenzyme A into Cytosol | (R)-3-hydroxybutanoyl-CoA [mitochondria] <-> (R)-3-hydroxybutanoyl-CoA [cytosol] | several | - | DBI | 20511713, 11859412, 16908521, 8001684
MAR04671: Production of 3-Hydroxybytyryl Carnitinec | L-carnitine + (R)-3-hydroxybutanoyl-CoA <-> CoA + 3-Hydroxy Butyryl Carnitine | cytosol | - | CPT1A or CPT1B | 17442642
MAR04457: Production of Decanoylcarnitine | decanoyl-CoA + L-carnitine <-> CoA + Decanoyl Carnitine | cytosol | - | CPT1A or CPT1B | 18767270, 18075239
MAR04491: Production of Sebacoylcarnitine | L-carnitine + Sebacoyl Coenzyme A <-> CoA + Sebacoyl Carnitine | cytosol | - | CPT1A or CPT1B | 20173117
MAR04479: Transport of Sebacoyl Carnitine into Cytosol | Sebacoyl Carnitine [peroxisome] <-> Sebacoyl Carnitine [cytosol] | several | - | SLC25A20 | 18264800, 11001805, 10486279, 11257506
MAR04581: Production of Tetradecadienoylcarnitine | L-carnitine + Tetradecadienoyl Coenzyme A <-> CoA + Tetradecadienoyl Carnitine | cytosol | - | CPT1A or CPT1B | 11433098
MAR04719: Production of Hexanoylcarnitine | hexanoyl-CoA + L-carnitine <-> CoA + Hexanoyl Carnitine | cytosol | - | CPT1A or CPT1B | 8214594, 8496747, 8491807
MAR04745: Production of Adipoylcarnitine | L-carnitine + Adipoyl Coenzyme A <-> CoA + Adipoyl Carnitine | cytosol | - | CPT1A or CPT1B | -
MAR04728: Transport of Adipoyl Carnitine into Cytosol | Adipoyl Carnitine [peroxisome] <-> Adipoyl Carnitine [cytosol] | several | - | SLC25A20 | 18264800, 11001805, 10486279, 11257506
MAR04759: Production of Suberylcarnitine | L-carnitine + Suberyl Coenzyme A <-> CoA + Suberyl Carnitine | cytosol | - | CPT1A or CPT1B | -
MAR06825: Transport of Suberyl Carnitine into Cytosol | Suberyl Carnitine [peroxisome] <-> Suberyl Carnitine [cytosol] | several | - | SLC25A20 | 18264800, 11001805, 10486279, 11257506
MAR04783: Transport of Decanoate (N-C10:0) into the E.R. by Diffusion | decanoic acid [cytosol] <-> decanoic acid [endoplasmic reticulum] | several | - | - | 20086080, 16829065, 19801636, 10446294
MAR06348: Fatty Acid Omega Oxidation (Mc10->W-Ohmc10), Endoplasmatic Reticulum | H+ + NADPH + O2 + decanoic acid -> H2O + NADP+ + W-Hydroxydecanoicacid | endoplasmic reticulum | - | CYP4F2 and CYP4F3 | 8596483
MAR06724: Transport of W-Hydroxydecanoic Acid by Diffusion | W-Hydroxydecanoicacid [endoplasmic reticulum] <-> W-Hydroxydecanoicacid [cytosol] | several | - | - | 10331655, 11478366
MAR06376: Fatty Acid Omega Oxidation (W-Ohmc10->Dc10) | H2O + 2 NAD+ + W-Hydroxydecanoicacid -> 3 H+ + 2 NADH + Sebacicacid | cytosol | - | ALDH3A2 and ADH5 | -
MAR04805: Absorption Or Uptake of 13-Docosenoic Acid into Cells | ATP [cytosol] + cis-erucic acid [extracellular] + CoA [cytosol] -> AMP [cytosol] + PPi [cytosol] + 13-Docosenoyl Coenzyme A [cytosol] | several | - | SLC27A5 or SLC27A6 or SLC27A2 or SLC27A3 | 16868315, 17901542, 16357361, 17495600
MAR04968: Fatty Acid Beta Oxidation (C10:1->C8:0), Peroxisomal | (2E)-decenoyl-CoA + CoA + H2O + NAD+ -> acetyl-CoA + H+ + NADH + octanoyl-CoA | peroxisome | - | ACAA1 and EHHADH and HSD17B4 | 20558530
MAR05069: Fatty Acid Beta Xoidation (C12:1->C10), Peroxisomal | (2E)-dodecenoyl-CoA + CoA + H2O + NAD+ -> acetyl-CoA + decanoyl-CoA + H+ + NADH | peroxisome | - | ACAA1 and EHHADH and HSD17B4 | 10709653, 11296696, 11330072, 16766224
MAR05104: Formation of Dodecanedioyl Carnitine | L-carnitine + Dodecanedioyl Coenzyme A <-> CoA + Dodecanedioyl Carnitine | cytosol | - | CPT1A or CPT1B | 16146704
MAR05103: Transport of Dodecanedioyl Carnitine into Cytosol | Dodecanedioyl Carnitine [peroxisome] <-> Dodecanedioyl Carnitine [cytosol] | several | - | SLC25A20 | 18264800, 11001805, 10486279, 11257506
MAR05187: Fatty Acid Alpha Oxidation (2-Hydroxyphytanoyl Coenzyme A) (NAD), Peroxisomal | 2-hydroxyphytanoyl-CoA + H2O + NAD+ -> formyl-CoA + 2 H+ + NADH + pristanic acid | peroxisome | - | ALDH3A2 and HACL1 | 11591435
MAR05341: Fatty Acid Omega Oxidation (C16->W-Ohc16), Endoplasmatic Reticulum | H+ + NADPH + O2 + palmitate -> H2O + NADP+ + 16-hydroxyhexadecanoic acid | endoplasmic reticulum | - | CYP4F2 and CYP4F3 | 4703570, 9827430, 15060085
MAR05343: Fatty Acid Beta Oxidation (C17->C15), Mitochondrial | CoA + FAD + H2O + heptadecanoyl-CoA + NAD+ -> acetyl-CoA + FADH2 + H+ + NADH + pentadecanoyl-CoA | mitochondria | - | ACADVL and HADHA and HADHB | 18391478
MAR00755: Beta Oxidation of Long Chain Fatty Acid (Odd Chain) | 6 CoA + 6 FAD + 6 H2O + 6 NAD+ + pentadecanoyl-CoA -> 6 acetyl-CoA + 6 FADH2 + 6 H+ + 6 NADH + propanoyl-CoA | mitochondria | 1.3.99.3 | ACADM or ACADS | 2565344
MAR05185: Fatty Acid Beta Oxidation (C15->C13), Mitochondrial | CoA + FAD + H2O + NAD+ + pentadecanoyl-CoA -> acetyl-CoA + FADH2 + H+ + NADH + tridecanoyl-CoA | mitochondria | - | ACADVL and HADHA and HADHB | 18391478
MAR05110: Fatty Acid Beta Oxidation (C13->C11), Mitochondrial | CoA + FAD + H2O + NAD+ + tridecanoyl-CoA -> acetyl-CoA + FADH2 + H+ + NADH + undecanoyl-CoA | mitochondria | - | ACADVL and HADHA and HADHB | 18391478
MAR05030: Fatty Acid Beta Oxidation (C11->C9), Mitochondrial | CoA + FAD + H2O + NAD+ + undecanoyl-CoA -> acetyl-CoA + FADH2 + H+ + NADH + nonanoyl-CoA | mitochondria | - | ACADM and ECHS1 and HADH and ACAA2 | 18391478
MAR06347: Fatty Acid Beta Oxidation (C9->C7), Mitochondrial | CoA + FAD + H2O + NAD+ + nonanoyl-CoA -> acetyl-CoA + FADH2 + H+ + heptanoyl-CoA + NADH | mitochondria | - | ACADM and ECHS1 and HADH and ACAA2 | 18391478
MAR06319: Fatty Acid Beta Oxidation (C7->C5), Mitochondrial | CoA + FAD + H2O + heptanoyl-CoA + NAD+ -> acetyl-CoA + FADH2 + H+ + NADH + pentanoyl-CoA | mitochondria | - | ACADM and ECHS1 and HADH and ACAA2 | 18391478
MAR05988: Fatty Acid Beta Oxidation (C5->C3), Mitochondrial | CoA + FAD + H2O + NAD+ + pentanoyl-CoA -> acetyl-CoA + FADH2 + H+ + NADH + propanoyl-CoA | mitochondria | - | ACADS and ECHS1 and HADH and ACAA2 | 10200137
MAR05356: Fatty Acid Beta Oxidation (C18:2->C16:2), Mitochondrial | CoA + FAD + H2O + linoleoyl-CoA + NAD+ -> acetyl-CoA + FADH2 + H+ + NADH + 7,10-Hexadecadienoyl Coenzyme A | mitochondria | - | ACADVL and HADHA and HADHB | -
MAR05191: Fatty Acid Beta Oxidation (C16:2->C14:2), Mitochondrial | CoA + FAD + H2O + NAD+ + 7,10-Hexadecadienoyl Coenzyme A -> acetyl-CoA + FADH2 + H+ + NADH + 5,8-Tetradecadienoyl Coenzyme A | mitochondria | - | ACADVL and HADHA and HADHB | 20195903, 20490924, 17143551
MAR05357: Fatty Acid Beta Oxidation (C18:2->C18:2Oh), Mitochondrial | FAD + H2O + linoleoyl-CoA -> FADH2 + 3-Hydroxyoctadecadienoyl Coenzyme A | mitochondria | - | ACADVL and HADHA | 9510849
MAR06688: Transport of 3-Hydroxyoctadecadienoyl Coenzyme A from Mitochondria into Cytosol | 3-Hydroxyoctadecadienoyl Coenzyme A [mitochondria] <-> 3-Hydroxyoctadecadienoyl Coenzyme A [cytosol] | several | - | DBI | 20511713, 11859412, 16908521, 8001684
MAR04638: Production of 3-Hydroxyoctadecadienoylcarnitine | L-carnitine + 3-Hydroxyoctadecadienoyl Coenzyme A <-> CoA + 3-Hydroxyoctadecadienoylcarnitine | cytosol | - | CPT1A or CPT1B | 15794660
MAR05380: Fatty Acid Beta Oxidation (C22:5->C22:6), Mitochondrial | (4Z,7Z,10Z,13Z,16Z)-docosapentaenoyl-CoA + FAD -> FADH2 + 2,4,7,10,13,16-Docosahexenoyl Coenzyme A | mitochondria | - | ACADVL | 17374501
MAR05404: Fatty Acid Beta Oxidation (C22:6->C22:5), Mitochondrial | H+ + NADPH + 2,4,7,10,13,16-Docosahexenoyl Coenzyme A -> NADP+ + 3,7,10,13,16-Docosapentenoyl Coenzyme A | mitochondria | - | DECR1 | 7818482
MAR05383: Isomerization (C22:5), Mitochondrial | 3,7,10,13,16-Docosapentenoyl Coenzyme A -> 2,7,10,13,16-Docosapentenoyl Coenzyme A | mitochondria | - | ECI1 | 15351645
MAR05378: Fatty Acid Beta Oxidation (C22:5->C20:4), Mitochondrial | CoA + H2O + NAD+ + 2,7,10,13,16-Docosapentenoyl Coenzyme A -> acetyl-CoA + H+ + NADH + 5,8,11,14-Eicosatetraenoyl Coenzyme A | mitochondria | - | HADHA and HADHB | 20195903, 20490924, 17143551
MAR05373: Fatty Acid Beta Oxidation (C20:4->C18:4), Mitochondrial | CoA + FAD + H2O + NAD+ + 5,8,11,14-Eicosatetraenoyl Coenzyme A -> acetyl-CoA + FADH2 + H+ + NADH + 3,6,9,12-Octadecatetraenoyl Coenzyme A | mitochondria | - | ACADVL and HADHA and HADHB | 20195903, 20490924, 17143551
MAR05367: Isomerization of (C18:4), Mitochondrial | 3,6,9,12-Octadecatetraenoyl Coenzyme A -> 2,6,9,12-Octadecatetraenoyl Coenzyme A | mitochondria | - | ECI1 | 15351645
MAR05360: Fatty Acid Beta Oxidation (C18:4->C16:3), Mitochondrial | CoA + H2O + NAD+ + 2,6,9,12-Octadecatetraenoyl Coenzyme A -> acetyl-CoA + H+ + NADH + 4,7,10-Hexadecatrienoyl Coenzyme A | mitochondria | - | HADHA and HADHB | 20195903, 20490924, 17143551
MAR05408: Fatty Acid Beta Oxidation (C22:6->C22:7), Mitochondrial | (4Z,7Z,10Z,13Z,16Z,19Z)-docosahexaenoyl-CoA + FAD -> FADH2 + 2,4,7,10,13,16,19-Docosaheptenoyl Coenzyme A | mitochondria | - | ACADVL | 17374501
MAR05412: Fatty Acid Beta Oxidation (C22:7->C22:6), Mitochondrial | H+ + NADPH + 2,4,7,10,13,16,19-Docosaheptenoyl Coenzyme A -> NADP+ + 3,7,10,13,16,19-Docosahexenoyl Coenzyme A | mitochondria | - | DECR1 | 7818482
MAR05410: Isomerization (C22:6), Mitochondrial | 3,7,10,13,16,19-Docosahexenoyl Coenzyme A -> 2,7,10,13,16,19-Docosahexenoyl Coenzyme A | mitochondria | - | ECI1 | 15351645
MAR05403: Fatty Acid Beta Oxidation (C22:6->C20:5), Mitochondrial | CoA + H2O + NAD+ + 2,7,10,13,16,19-Docosahexenoyl Coenzyme A -> acetyl-CoA + H+ + NADH + 5,8,11,14,17-Eicosapentenoyl Coenzyme A | mitochondria | - | ACADVL and HADHA and HADHB | 20195903, 20490924, 17143551
MAR05376: Fatty Acid Beta Oxidation (C20:5->C18:5), Mitochondrial | CoA + FAD + H2O + NAD+ + 5,8,11,14,17-Eicosapentenoyl Coenzyme A -> acetyl-CoA + FADH2 + H+ + NADH + 3,6,9,12,15-Octadecapentenoyl Coenzyme A | mitochondria | - | ACADVL and HADHA and HADHB | 20195903, 20490924, 17143551
MAR05370: Isomerization (C18:5), Mitochondrial | 3,6,9,12,15-Octadecapentenoyl Coenzyme A -> 2,6,9,12,15-Octadecapentenoyl Coenzyme A | mitochondria | - | ECI1 | 15351645
MAR05369: Fatty Acid Beta Oxidation (C18:5->C16:4), Mitochondrial | CoA + H2O + NAD+ + 2,6,9,12,15-Octadecapentenoyl Coenzyme A -> acetyl-CoA + H+ + NADH + 4,7,10,13-Hexadecatetraenoyl Coenzyme A | mitochondria | - | ACADVL and HADHA and HADHB | 20195903, 20490924, 17143551
MAR11752: Hydrolysis of 5, 8, 11, 14, 17-Eicosapentenoylcoa to 5, 8, 11, 14, 17-Eicosapentenoic Acid | H2O + 5,8,11,14,17-Eicosapentenoyl Coenzyme A -> CoA + H+ + 5,8,11,14,17-Eicosapentenoic Acid | mitochondria | 3.1.2.2 | ACOT7 or ACOT8 or ACOT13 or ACOT2 | 11755680
MAR05425: Fatty Acid Omega Oxidation by Hydroxylases (C22->C22Dc), Endoplasmatic Reticulum | behenic acid + 2 H+ + 3 NADPH + 3 O2 -> 4 H2O + 3 NADP+ + Docosanedioicacid | endoplasmic reticulum | - | CYP4F2 and CYP4F3 | 15716582, 19783438
MAR05427: Fatty Acid Omega Oxidation (C22->W-Ohc22), Endoplasmatic Reticulum | behenic acid + NADPH + O2 -> H2O + NADP+ + W-Hydroxydocosanoicacid | endoplasmic reticulum | - | CYP4F2 and CYP4F3 | 15716582, 19783438
MAR06769: Transport of W-Hydroxydocosanoic Acid by Diffusion | W-Hydroxydocosanoicacid [endoplasmic reticulum] <-> W-Hydroxydocosanoicacid [cytosol] | several | - | - | 10331655, 11478366
MAR06350: Fatty Acid Omega Oxidation (W-Ohc22->C22Dc) | H2O + 2 NAD+ + W-Hydroxydocosanoicacid -> 2 H+ + 2 NADH + Docosanedioicacid | cytosol | - | ALDH3A2 and ADH5 | 15716582
MAR05428: Fatty Acid Beta Oxidation (C24:1->C22:1), Peroxisomal | (15Z)-tetracosenoyl-CoA + CoA + FAD + H2O + NAD+ -> acetyl-CoA + FADH2 + H+ + NADH + 13-Docosenoyl Coenzyme A | peroxisome | - | ACAA1 and EHHADH and HSD17B4 and ACOX1 | 20626744
MAR05377: Fatty Acid Beta Oxidation (C22:1->C20:1), Peroxisomal | CoA + FAD + H2O + NAD+ + 13-Docosenoyl Coenzyme A -> acetyl-CoA + FADH2 + H+ + NADH + 11-Eicosenoyl Coenzyme A | peroxisome | - | ACAA1 and EHHADH and HSD17B4 and ACOX1 | 20626744
MAR05372: Fatty Acid Beta Xoidation (C20:1->C18:1), Peroxisomal | CoA + FAD + H2O + NAD+ + 11-Eicosenoyl Coenzyme A -> acetyl-CoA + FADH2 + H+ + NADH + 9-Octadecenoyl Coenzyme A | peroxisome | - | ACAA1 and EHHADH and HSD17B4 and ACOX1 | 20626744, 3821403
MAR05350: Fatty Acid Beta Xoidation (C18:1->C16:1), Peroxisomal | CoA + FAD + H2O + NAD+ + 9-Octadecenoyl Coenzyme A -> 7-hexadecenoyl-CoA + acetyl-CoA + FADH2 + H+ + NADH | peroxisome | - | ACAA1 and EHHADH and HSD17B4 and ACOX1 | 10709653, 11296696, 11330072, 16766224, 3821403
MAR05189: Fatty Acid Beta Xoidation (C16:1->C14:1), Peroxisomal | 7-hexadecenoyl-CoA + CoA + FAD + H2O + NAD+ -> 5-tetradecenoyl-CoA + acetyl-CoA + FADH2 + H+ + NADH | peroxisome | - | ACAA1 and EHHADH and HSD17B4 and ACOX1 | 10709653, 11296696, 11330072, 16766224
MAR05119: Fatty Acid Beta Xoidation (C14:1->C12:1), Peroxisomal | 5-tetradecenoyl-CoA + CoA + FAD + H2O + NAD+ -> (3Z)-dodecenoyl-CoA + acetyl-CoA + FADH2 + H+ + NADH | peroxisome | - | ACAA1 and EHHADH and HSD17B4 and ACOX1 | 10709653, 11296696, 11330072, 16766224
MAR05456: Succ->C4Dcc | L-carnitine + succinyl-CoA <-> CoA + Succinyl Carnitine | cytosol | - | CPT1A or CPT1B | 15060085
MAR04661: Transport of Succinyl Carnitine into Cytosol | Succinyl Carnitine [peroxisome] <-> Succinyl Carnitine [cytosol] | several | - | SLC25A20 | 18264800, 11001805, 10486279, 11257506
MAR05999: Fatty Acid Beta Oxidation (C5->C5Oh), Mitochondrial | 3-methylcrotonyl-CoA + H2O -> 3-Hydroxyisovaleryl Coenzyme A | mitochondria | - | AUH | 8582058
MAR06503: Transport of 3-Hydroxyisovalerylcoa from Mitochondria into the Cytosol | 3-Hydroxyisovaleryl Coenzyme A [mitochondria] <-> 3-Hydroxyisovaleryl Coenzyme A [cytosol] | several | - | DBI | 20511713, 11859412, 16908521, 8001684
MAR06278: (3-Hydroxyisovalerylcoa->3-Hydroxyisovalerylcarnitine) | L-carnitine + 3-Hydroxyisovaleryl Coenzyme A <-> CoA + 3-Hydroxy-Isovaleryl Carnitine | cytosol | - | CPT1A or CPT1B | 8582058
MAR06349: Fatty Acid Omega Oxidation (W-Ohc16->C16Dc) | 16-hydroxyhexadecanoic acid + H2O + 2 NAD+ -> 3 H+ + 2 NADH + Hexadecanediocacid | cytosol | - | ALDH3A2 and ADH5 | 15060085, 4062873
MAR06498: Transport of Hexadecanedioc Acid by Diffusion | Hexadecanediocacid [cytosol] <-> Hexadecanediocacid [endoplasmic reticulum] | several | - | - | 10331655, 11478366
MAR05334: Fatty Acid Activation (C16Dc), Endoplasmatic Reticulum | ATP + CoA + Hexadecanediocacid -> AMP + PPi + Hexadecanedioyl Coenzyme A | endoplasmic reticulum | - | ACSL5 | 15060085, 4062873
MAR06499: Transport of Hexadecanedioyl Coa | Hexadecanedioyl Coenzyme A [endoplasmic reticulum] <-> Hexadecanedioyl Coenzyme A [cytosol] | several | - | DBI | 20511713, 11859412, 16908521, 8001684
MAR04624: Production of Hexadecanedioylcarnitine | L-carnitine + Hexadecanedioyl Coenzyme A <-> CoA + Hexadecanedioic Acid Mono-L-Carnitine Ester | cytosol | - | CPT1A or CPT1B | 20173117
MAR06502: Transport of Hexadecanedioyl Coa | Hexadecanedioyl Coenzyme A [endoplasmic reticulum] -> Hexadecanedioyl Coenzyme A [peroxisome] | several | - | DBI | 20511713, 11859412, 16908521, 8001684
MAR05331: Fatty Acid Beta Oxidation (C16Dc->C14Dc), Peroxisomal | CoA + FAD + H2O + NAD+ + Hexadecanedioyl Coenzyme A -> acetyl-CoA + FADH2 + H+ + NADH + Tetradecanedioyl Coenzyme A | peroxisome | - | ACAA1 and EHHADH and HSD17B4 and ACOX1 | 15060085, 9827430
MAR05182: Fatty Acid Beta Oxidation (C14Dc->C12Dc), Peroxisomal | CoA + FAD + H2O + NAD+ + Tetradecanedioyl Coenzyme A -> acetyl-CoA + FADH2 + H+ + NADH + Dodecanedioyl Coenzyme A | peroxisome | - | ACAA1 and EHHADH and HSD17B4 and ACOX1 | 15060085, 9827430, 12651823
MAR04509: Thioesterification of Dodecanedioyl Coenzyme A for Release into Cytosol | H2O + Dodecanedioyl Coenzyme A -> CoA + H+ + Dodecanedioic Acid | peroxisome | - | ACOT8 | 15007068, 18538142, 16141203
MAR05100: Fatty Acid Beta Oxidation (C12Dc->C10Dc), Peroxisomal | CoA + FAD + H2O + NAD+ + Dodecanedioyl Coenzyme A -> acetyl-CoA + FADH2 + H+ + NADH + Sebacoyl Coenzyme A | peroxisome | - | ACAA1 and EHHADH and HSD17B4 and ACOX1 | 15060085, 9827430, 20543534
MAR05026: Fatty Acid Beta Oxidation (C10Dc->C8Dc) | CoA + FAD + H2O + NAD+ + Sebacoyl Coenzyme A -> acetyl-CoA + FADH2 + H+ + NADH + Suberyl Coenzyme A | peroxisome | - | ACAA1 and EHHADH and HSD17B4 and ACOX1 | 15060085, 9827430
MAR06345: Fatty Acid Beta Oxidation (C8Dc->C6Dc), Peroxisomal | CoA + FAD + H2O + NAD+ + Suberyl Coenzyme A -> acetyl-CoA + FADH2 + H+ + NADH + Adipoyl Coenzyme A | peroxisome | - | ACAA1 and EHHADH and HSD17B4 and ACOX1 | 15060085, 9827430
MAR04445: Production of Adipoyl Carnitine | L-carnitine + Adipoyl Coenzyme A <-> CoA + Adipoyl Carnitine | peroxisome | - | CROT | 15060085, 18264800, 20560540
MAR04447: Thioesterification of Adipoyl Coenzyme A for Release into Cytosol | H2O + Adipoyl Coenzyme A -> CoA + H+ + Adipic Acid | peroxisome | - | ACOT8 | 15007068, 18538142, 16141203
MAR06285: Fatty Acid Beta Oxidation (C6Dc->C4Dc), Peroxisomal | CoA + FAD + H2O + NAD+ + Adipoyl Coenzyme A -> acetyl-CoA + FADH2 + H+ + NADH + succinyl-CoA | peroxisome | - | ACAA1 and EHHADH and HSD17B4 and ACOX1 | 15060085, 9827430
MAR06847: Production of Succinyl Carnitine | L-carnitine + succinyl-CoA <-> CoA + Succinyl Carnitine | peroxisome | - | CROT | 15060085, 18264800, 20560540
MAR06852: Thioesterification of Succinyl Coenzyme A for Release into Cytosol | H2O + succinyl-CoA -> CoA + H+ + succinate | peroxisome | - | ACOT8 | 15007068, 18538142, 16141203
MAR11529: Formation of 3-Hydroxy-Adipoyl Coa | FAD + H2O + Adipoyl Coenzyme A -> FADH2 + 3-Hydroxy-Adipoyl Coenzyme A | peroxisome | 1.3.3.6, 4.2.1.17 | (EHHADH and ACOX1) or (ECH1 and ACOX1) | 2739576
MAR06777: Thioesterification of Suberyl Coenzyme A for Release into Cytosol | H2O + Suberyl Coenzyme A -> CoA + H+ + Suberic Acid | peroxisome | - | ACOT8 | 15007068, 18538142, 16141203
MAR06832: Production of Suberyl Carnitine | L-carnitine + Suberyl Coenzyme A <-> CoA + Suberyl Carnitine | peroxisome | - | CROT | 15060085, 18264800, 20560540
MAR11539: Formation of 3-Hydoxy-Suberyl Coa | FAD + H2O + Suberyl Coenzyme A -> FADH2 + 3-Hydoxy-Suberyl Coenzyme A | peroxisome | 1.3.3.6, 4.2.1.17 | (EHHADH and ACOX1) or (ECH1 and ACOX1) | -
MAR11540: Formation of 3-Hydoxy-Suberic Acid | H2O + 3-Hydoxy-Suberyl Coenzyme A -> CoA + H+ + 3-Hydoxy-Suberic Acid | peroxisome | - | - | -
MAR06809: Production of Sebacoyl Carnitine | L-carnitine + Sebacoyl Coenzyme A <-> CoA + Sebacoyl Carnitine | peroxisome | - | CROT | 15060085, 18264800, 20560540
MAR06810: Thioesterification of Sebacoylcoa for Release into Cytosol | H2O + Sebacoyl Coenzyme A -> CoA + H+ + Sebacicacid | peroxisome | - | ACOT8 | 15007068, 18538142, 16141203
MAR11534: Formation of 3-Hydroxy-Sebacoyl Coa | FAD + H2O + Sebacoyl Coenzyme A -> FADH2 + 3-Hydroxy-Sebacoyl Coenzyme A | peroxisome | 1.3.3.6, 4.2.1.17 | (EHHADH and ACOX1) or (ECH1 and ACOX1) | 8295400, 14708889, 1444166
MAR05106: Production of Dodecanedioyl Carnitine | L-carnitine + Dodecanedioyl Coenzyme A <-> CoA + Dodecanedioyl Carnitine | peroxisome | - | CROT | 15060085, 18264800, 20560540
MAR06452: Fatty Acid Beta Oxidation Trans (C18:2->C16:2), Mitochondrial | (6Z,9Z)-octadecadienoyl-CoA + CoA + FAD + H2O + NAD+ -> acetyl-CoA + FADH2 + H+ + NADH + Trans7,10-Hexadecadienoyl Coenzyme A | mitochondria | - | ACADVL and HADHA and HADHB | 20195903, 20490924, 17143551
MAR05192: Fatty Acid Beta Oxidation (C16:2->C16:2Oh), Mitochondrial | FAD + H2O + Trans7,10-Hexadecadienoyl Coenzyme A -> FADH2 + 3-Hydroxy Trans7,10-Hexadecadienoyl Coenzyme A | mitochondria | - | ACADVL and HADHA | 21281499
MAR04616: Transport of 3-Hydroxy Trans7, 10-Hexadecadienoylcoa from Mitochondria into Cytosol | 3-Hydroxy Trans7,10-Hexadecadienoyl Coenzyme A [mitochondria] <-> 3-Hydroxy Trans7,10-Hexadecadienoyl Coenzyme A [cytosol] | several | - | DBI | 20511713, 11859412, 16908521, 8001684
MAR04620: Production of 3-Hydroxy Hexadecadienoyl Carnitine | L-carnitine + 3-Hydroxy Trans7,10-Hexadecadienoyl Coenzyme A <-> CoA + 3-Hydroxy Trans7,10-Hexadecadienoyl Carnitine | cytosol | - | CPT1A or CPT1B | 21281499
MAR06449: Fatty Acid Beta Oxidation Trans (C16:2->C14:2), Mitochondrial | CoA + FAD + H2O + NAD+ + Trans7,10-Hexadecadienoyl Coenzyme A -> acetyl-CoA + FADH2 + H+ + NADH + Trans5,8Tetradecadienoyl Coenzyme A | mitochondria | - | ACADVL and HADHA and HADHB | 20195903, 20490924, 17143551
MAR05176: Fatty Acid Beta Oxidation (C14:2->C14:2Oh), Mitochondrial | FAD + H2O + Trans5,8Tetradecadienoyl Coenzyme A -> FADH2 + 3-Hydroxy Trans5,8Tetradecadienoyl Coenzyme A | mitochondria | - | ACADVL and HADHA | 21281499
MAR04578: Transport of 3-Hydroxytetradeca Dienoyl Coenzyme A from Mitochondria into Cytosol | 3-Hydroxy Trans5,8Tetradecadienoyl Coenzyme A [mitochondria] <-> 3-Hydroxy Trans5,8Tetradecadienoyl Coenzyme A [cytosol] | several | - | DBI | 20511713, 11859412, 16908521, 8001684
MAR04598: Production of 3-Hydroxytetradeca Dienoyl Carnitine | L-carnitine + 3-Hydroxy Trans5,8Tetradecadienoyl Coenzyme A <-> CoA + 3-Hydroxy Trans5,8Tetradecadienoyl Carnitine | cytosol | - | CPT1A or CPT1B | 21281499
MAR06437: Fatty Acid Beta Oxidation Trans (C14:2->C12:2), Mitochondrial | CoA + FAD + H2O + NAD+ + Trans5,8Tetradecadienoyl Coenzyme A -> acetyl-CoA + FADH2 + H+ + NADH + Trans3,6Dodecadienoyl Coenzyme A | mitochondria | - | ACADVL and HADHA and HADHB | 20195903, 20490924, 17143551
MAR06418: Isomerization Trans (C12:2), Mitochondrial | Trans3,6Dodecadienoyl Coenzyme A -> Trans2,6Dodecadienoyl Coenzyme A | mitochondria | - | ECI1 | 15351645
MAR06407: Fatty Acid Beta Oxidation Trans (C12:2->C10:1), Mitochondrial | CoA + H2O + NAD+ + Trans2,6Dodecadienoyl Coenzyme A -> acetyl-CoA + H+ + NADH + Trans4Decenoyl Coenzyme A | mitochondria | - | ECHS1 and HADH and ACAA2 | 20195903, 20490924, 17143551
MAR06378: Fatty Acid Beta Oxidation Trans (C10:1->C10:2), Mitochondrial | FAD + Trans4Decenoyl Coenzyme A -> FADH2 + Cis2Trans4Decadienoyl Coenzyme A | mitochondria | - | ACADM | 15337167
MAR06390: Fatty Acid Beta Oxidation Trans (C10:2->C10:1), Mitochondrial | H+ + NADPH + Cis2Trans4Decadienoyl Coenzyme A -> NADP+ + trans-3-decenoyl-CoA | mitochondria | - | DECR1 | 7818482
MAR11736: Hydrolysis of Trans7, 10-Hexadecadienoylcoa to 7Z, 10Z-Hexadecadienoic Acid | H2O + Trans7,10-Hexadecadienoyl Coenzyme A -> CoA + H+ + 7Z,10Z-Hexadecadienoic Acid | mitochondria | 3.1.2.2 | ACOT7 or ACOT8 or ACOT13 or ACOT2 | 11755680
MAR06485: Transport of Glutaryl Coenzyme A from Mitochondria into Cytosol | glutaryl-CoA [mitochondria] <-> glutaryl-CoA [cytosol] | several | - | DBI | 20511713, 11859412, 16908521, 8001684
MAR05991: Production of Glutaryl Carnitine | H+ + L-carnitine + glutaryl-CoA <-> CoA + Glutaryl Carnitine | cytosol | - | CPT1A or CPT1B | 16602100
MAR06593: Transport of Isovaleryl Coenzyme A from Mitochondria into Cytosol | isovaleryl-CoA [mitochondria] -> isovaleryl-CoA [cytosol] | several | - | DBI | 20511713, 11859412, 16908521, 8001684
MAR04707: Production of Isovalerylcarnitine | L-carnitine + isovaleryl-CoA <-> CoA + Isovaleryl Carnitine | cytosol | - | CPT1A or CPT1B | 20807522, 20591710
MAR06604: Uptake of Vaccenic Acid | ATP [cytosol] + cis-vaccenic acid [extracellular] + CoA [cytosol] -> AMP [cytosol] + PPi [cytosol] + 11-Octadecenoyl Coenzyme A [cytosol] | several | - | SLC27A5 or SLC27A6 or SLC27A2 or SLC27A3 | 16868315, 17901542, 16357361, 17495600
MAR06598: Transport of 11-Octadecenoyl Carnitine into the Mitochondrial Matrix | L-carnitine + 11-Octadecenoyl Coenzyme A <-> CoA + 11-Octadecenoyl Carnitine | cytosol | - | CPT1A or CPT1B | 10856709, 9063439, 11257506
MAR06599: Transport of 11-Octadecenoyl Carnitine into the Mitochondrial Matrix | 11-Octadecenoyl Carnitine [cytosol] <-> 11-Octadecenoyl Carnitine [mitochondria] | several | - | SLC25A20 | 10856709, 9063439, 11257506
MAR11744: Dehydrogenation of Heptadecanoyl Coa | FAD + heptadecanoyl-CoA -> FADH2 + Trans-Delta-2-Heptadecanoyl Coenzyme A | mitochondria | 1.3.8.8 | ACADL | -
MAR11745: Hydrolysis of Heptadecenoyl Coa | H2O + Trans-Delta-2-Heptadecanoyl Coenzyme A -> CoA + H+ + Trans-Delta-2-Heptadecanoic Acid | mitochondria | 3.1.2.2 | ACOT7 or ACOT8 or ACOT13 or ACOT2 | 11755680
MAR11749: Hydrolysis of Trans, Cis, Cis-2, 11, 14-Eicosatrienoyl Coenzyme A to Trans, Cis, Cis-2, 11, 14-Eicosatrienoic Acid | H2O + trans,cis,cis-2,11,14-eicosatrienoyl-CoA -> CoA + H+ + Trans,Cis,Cis-2,11,14-Eicosatrienoic Acid | cytosol | 3.1.2.2 | ACOT7 or ACOT13 or ACOT11 | 11755680